De Novo Triacylglycerol Biosynthesis TG(20:3(8Z,11Z,14Z)/20:5(5Z,8Z,11Z,14Z,17Z)/20:5(5Z,8Z,11Z,14Z,17Z)) (SMP0067985, PW068995)

Organism: Mus musculus
Category: Metabolic
Propagated by homology from PW036060

Summary:
A triglyceride (TG, triacylglycerol, TAG, or triacylglyceride) is an ester derived from glycerol and three fatty acids. Triglycerides are the main constituents of body fat in humans and other animals, as well as vegetable fat. They are also present in the blood to enable the bidirectional transference of adipose fat and blood glucose from the liver, and are a major component of human skin oils (Wikipedia). De novo biosynthesis of triglycerides is also known as the phosphatidic acid pathway, and it is mainly associated with the liver and adipose tissue. All membrane-localized enzymes are coloured dark green in the image. First, dihydroxyacetone phosphate (or glycerone phosphate) from glycolysis is used by the cytosolic enzyme glycerol-3-phosphate dehydrogenase [NAD(+)] to synthesize sn-glycerol 3-phosphate. Second, the mitochondrial outer membrane enzyme glycerol-3-phosphate acyltransferase esterifies an acyl-group to the sn-1 position of sn-glycerol 3-phosphate to form 1-acyl-sn-glycerol 3-phosphate (lysophosphatidic acid or LPA). The next three steps are localized to the endoplasmic reticulum membrane. The enzyme 1-acyl-sn-glycerol-3-phosphate acyltransferase converts LPA into phosphatidic acid (1,2-diacyl-sn-glycerol 3-phosphate) by esterifying an acyl-group to the sn-2 position of the glycerol backbone. Next, magnesium-dependent phosphatidate phosphatase catalyzes the conversion of phosphatidic acid into diacylglycerol. Last, the enzyme diacylglycerol O-acyltransferase synthesizes triacylglycerol from diacylglycerol and a fatty acyl-CoA.

Reactions and transport:
1. NADH + Dihydroxyacetone phosphate + Hydrogen Ion => NAD + Glycerol 3-phosphate; enzyme: Glycerol-3-phosphate dehydrogenase [NAD(+)], cytoplasmic (Gpd1)
2. Dihomo-gamma-Linolenoyl-CoA + Glycerol 3-phosphate => Coenzyme A + LPA(20:3(8Z,11Z,14Z)/0:0); enzyme: Glycerol-3-phosphate acyltransferase 1, mitochondrial (Gpam)
3. Transport: LPA(20:3(8Z,11Z,14Z)/0:0) [Mitochondrial Outer Membrane] => LPA(20:3(8Z,11Z,14Z)/0:0) [Endoplasmic Reticulum Membrane]
4. Eicosapentaenoyl-CoA + LPA(20:3(8Z,11Z,14Z)/0:0) => Coenzyme A + PA(20:3(8Z,11Z,14Z)/20:5(5Z,8Z,11Z,14Z,17Z)); enzyme: 1-acyl-sn-glycerol-3-phosphate acyltransferase beta (Agpat2)
5. Water + PA(20:3(8Z,11Z,14Z)/20:5(5Z,8Z,11Z,14Z,17Z)) => DG(20:3(8Z,11Z,14Z)/20:5(5Z,8Z,11Z,14Z,17Z)/0:0) + Phosphate; enzyme: Phosphatidate phosphatase LPIN1 (Lpin1)
6. DG(20:3(8Z,11Z,14Z)/20:5(5Z,8Z,11Z,14Z,17Z)/0:0) + Eicosapentaenoyl-CoA => Coenzyme A + TG(20:3(8Z,11Z,14Z)/20:5(5Z,8Z,11Z,14Z,17Z)/20:5(5Z,8Z,11Z,14Z,17Z)); enzyme: Diacylglycerol O-acyltransferase 1 (Dgat1)

Linked pathways:
Glycolysis via Dihydroxyacetone phosphate

Proteins:
Diacylglycerol O-acyltransferase 1 (Dgat1, Q9Z2A7); Glycerol-3-phosphate acyltransferase 1, mitochondrial (Gpam, Q61586); Phosphatidate phosphatase LPIN1 (Lpin1, Q91ZP3); 1-acyl-sn-glycerol-3-phosphate acyltransferase beta (Agpat2, Q8K3K7); Glycerol-3-phosphate dehydrogenase [NAD(+)], cytoplasmic (Gpd1, P13707)

Metabolites:
Coenzyme A; DG(20:3(8Z,11Z,14Z)/20:5(5Z,8Z,11Z,14Z,17Z)/0:0); Dihomo-gamma-Linolenoyl-CoA; Dihydroxyacetone phosphate; Eicosapentaenoyl-CoA; Glycerol 3-phosphate; Hydrogen Ion; LPA(20:3(8Z,11Z,14Z)/0:0); NAD; NADH; PA(20:3(8Z,11Z,14Z)/20:5(5Z,8Z,11Z,14Z,17Z)); Phosphate; TG(20:3(8Z,11Z,14Z)/20:5(5Z,8Z,11Z,14Z,17Z)/20:5(5Z,8Z,11Z,14Z,17Z)); Water

References:
PMID 8944226